Cardiolipin Biosynthesis CL(15:0/a-15:0/i-15:0/24:0) (SMP0222510)

Organism: Homo sapiens
Category: Metabolite Pathway / Metabolic

Description:
Cardiolipin (CL) is an important component of the inner mitochondrial membrane where it constitutes about 20% of the total lipid composition. It is essential for the optimal function of numerous enzymes that are involved in mitochondrial energy metabolism (Wikipedia). Cardiolipin biosynthesis occurs mainly in the mitochondria, but there also exists an alternative synthesis route for CDP-diacylglycerol that takes place in the endoplasmic reticulum. This second route may supplement this pathway. All membrane-localized enzymes are coloured dark green in the image. First, dihydroxyacetone phosphate (or glycerone phosphate) from glycolysis is used by the cytosolic enzyme glycerol-3-phosphate dehydrogenase [NAD(+)] to synthesize sn-glycerol 3-phosphate. Second, the mitochondrial outer membrane enzyme glycerol-3-phosphate acyltransferase esterifies an acyl-group to the sn-1 position of sn-glycerol 3-phosphate to form 1-acyl-sn-glycerol 3-phosphate (lysophosphatidic acid or LPA). Third, the enzyme 1-acyl-sn-glycerol-3-phosphate acyltransferase converts LPA into phosphatidic acid (PA or 1,2-diacyl-sn-glycerol 3-phosphate) by esterifying an acyl-group to the sn-2 position of the glycerol backbone. PA is then transferred to the inner mitochondrial membrane to continue cardiolipin synthesis. Fourth, magnesium-dependent phosphatidate cytidylyltransferase catalyzes the conversion of PA into CDP-diacylglycerol. Fifth, CDP-diacylglycerol--glycerol-3-phosphate 3-phosphatidyltransferase synthesizes phosphatidylglycerophosphate (PGP). Sixth, phosphatidylglycerophosphatase and protein-tyrosine phosphatase dephosphorylates PGP to form phosphatidylglycerol (PG). Last, cardiolipin synthase catalyzes the synthesis of cardiolipin by transferring a phosphatidyl group from a second CDP-diacylglycerol to PG. It requires a divalent metal cation cofactor.

Proteins:
Glycerol-3-phosphate dehydrogenase [NAD(+)], cytoplasmic (GPD1, P21695); 1-Acyl-sn-glycerol-3-phosphate acyltransferase epsilon (AGPAT5, Q9NUQ2); Phosphatidate cytidylyltransferase 2 (CDS2, O95674); CDP-diacylglycerol--glycerol-3-phosphate 3-phosphatidyltransferase, mitochondrial (PGS1, Q32NB8); Phosphatidylglycerophosphatase and protein-tyrosine phosphatase 1 (PTPMT1, Q8WUK0); Cardiolipin synthase (CRLS1, Q9UJA2); Glycerol-3-phosphate acyltransferase

Genes in the diagram:
GPAM

Metabolites:
CDP-DG(15:0/15:0); Coenzyme A; Cytidine monophosphate; Cytidine triphosphate; Dihydroxyacetone phosphate; Glycerol 3-phosphate; Hydrogen Ion; LysoPA(15:0/0:0); NAD; NADH; Oleoyl-CoA; PA(15:0/15:0); PG(16:0/16:0); PGP(15:0/15:0); Phosphate; Pyrophosphate; Tetradecanoyl-CoA ; Water

Reactions among these elements:
1. Dihydroxyacetone phosphate + NADH => Glycerol 3-phosphate + NAD; enzyme: Glycerol-3-phosphate dehydrogenase [NAD(+)], cytoplasmic (GPD1)
2. CDP-DG(15:0/15:0) + Glycerol 3-phosphate => PGP(15:0/15:0) + Cytidine monophosphate; enzyme: CDP-diacylglycerol--glycerol-3-phosphate 3-phosphatidyltransferase, mitochondrial

References:
PMID 16678169, PMID 21173190, PMID 22409430, PMID 18238778, PMID 16460752, PMID 24549054, PMID 7772607, PMID 14702039, PMID 17974005